BF_LR (itsamit/BovineGut): Limonene and pinene degradation
Organism: an organism or community that the file does not name
5 reactions and 3 genes.
The model file names no subsystems; reactions are grouped by the subsystem or pathway that their identifiers have in BiGG, VMH, KEGG or MetaCyc, so a group may be only a fragment of its pathway.

reaction | equation | compartment | EC | gene rule | PMID
trans-2-Methyl-5-isopropylhexa-2,5-dienal dehydrogenase | trans-2-Methyl-5-isopropylhexa-2,5-dienal + H2O + NAD <=> trans-2-Methyl-5-isopropylhexa-2,5-dienoic acid + NADH + 2 H+ | c0bf | 1.2.1.- | fig|6666666.1032887.peg.18 | -
cis-2-Methyl-5-isopropylhexa-2,5-dienal dehydrogenase | cis-2-Methyl-5-isopropylhexa-2,5-dienal + H2O + NAD <=> cis-2-Methyl-5-isopropylhexa-2,5-dienoic acid + NADH + 2 H+ | c0bf | 1.2.1.- | fig|6666666.1032887.peg.18 | -
rxn04238 | 4-Isopropenyl-2-oxy-cyclohexanecarboxyl-CoA + H2O <=> 3-Isopropenylpimelyl-CoA + H+ | c0bf | 3.7.1.- | fig|6666666.1032887.peg.2174 | -
trans-2-Methyl-5-isopropylhexa-2,5-dienal dehydrogenase | trans-2-Methyl-5-isopropylhexa-2,5-dienal + H2O + NAD <=> trans-2-Methyl-5-isopropylhexa-2,5-dienoic acid + NADH + 2 H+ | c0lr | 1.2.1.- | fig|6666666.1104740.peg.1033 | -
cis-2-Methyl-5-isopropylhexa-2,5-dienal dehydrogenase | cis-2-Methyl-5-isopropylhexa-2,5-dienal + H2O + NAD <=> cis-2-Methyl-5-isopropylhexa-2,5-dienoic acid + NADH + 2 H+ | c0lr | 1.2.1.- | fig|6666666.1104740.peg.1033 | -